Pathway: Thiamine metabolism - Pseudoalteromonas sp. SD03
KEGG pathway pssd00730
Organism: Pseudoalteromonas sp. SD03 (Prokaryotes > Bacteria > other Gammaproteobacteria > Pseudoalteromonas)
Projected from a reference pathway through KEGG orthologs, so not all of it need apply to this organism.
Only part of this genome's gene assignments is listed here.
Class: Metabolism > Metabolism of cofactors and vitamins

## Reactions
* Thiamin monophosphate => Thiamin diphosphate. ATP + Thiamin monophosphate <=> ADP + Thiamin diphosphate (R00617, EC 2.7.4.16). Catalysed by thiamine-monophosphate kinase: thiL (ABZP26_03950).
